Sulfur metabolism in Saccharomyces cerevisiae S288C
Subsystem of The Consensus Genome-Scale Metabolic Model of Yeast (uditakankananonononono/weird-11-ai-evolved-biofactories), a genome-scale metabolic model of Saccharomyces cerevisiae S288C. It holds 16 reactions and 14 genes.

1. thiosulfate:cyanide sulfurtranserase (r_4326), EC 2.8.1.1, 2.8.1.-
   hydrogen cyanide + thiosulfate ⇌ 2 H+ + sulphite + thiocyanate  (mitochondrion)
   Genes: TUM1 or RDL1 or RDL2
   KEGG R01931; MetaNetX MNXR138187
   Note: added after new annotation (PR #142) | MetaNetX ID curated (PR #220) | model.S(606,3687) curated (PR #222)

2. hypotaurine:NAD+ oxidoreductase (r_4354), EC 1.8.1.3
   H2O + NAD + hypotaurine → H+ + NADH + taurine  (cytoplasm)
   KEGG R01681; MetaNetX MNXR107116
   Note: added after the Biolog update (PR #149); rhea:17385;cysteamine S-phosphate_P Source

3. taurine dioxygenase (r_1029), EC 1.14.11.-
   2-oxoglutarate + oxygen + taurine → aminoacetaldehyde + CO2 + H+ + succinate + sulphite  (cytoplasm)
   Genes: JLP1
   Evidence: PMID 10482536
   KEGG R05320; MetaNetX MNXR104730

4. alkanesulfonate dioxygenase (r_4706)
   2-oxoglutarate + oxygen + alkanesulfonate ⇌ aminoacetaldehyde + CO2 + succinate + sulphite  (cytoplasm)
   Genes: JLP1
   Note: Sulfur volatiles curation (PR #296)

5. sulfite reductase (NADPH2) (r_1027), EC 1.8.1.2
   4 H+ + 3 NADPH + sulphite → 3 H2O + hydrogen sulfide + 3 NADP(+)  (cytoplasm)
   Genes: MET10 and MET5
   KEGG R00858; MetaNetX MNXR104650
   Note: model.S(601,786) curated (PR #222)

6. Hydrogen sulfide oxidation (r_4481)
   hydrogen sulfide + 2 oxygen → H+ + sulphate  (cytoplasm)
   Note: added after the Biolog update (PR #149); general sulfur metabolism_S Source

7. sulfate adenylyltransferase (r_1025), EC 2.7.7.4
   ATP + H+ + sulphate → 5'-adenylyl sulfate + diphosphate  (cytoplasm)
   Genes: MET3
   Evidence: PMID 197388
   KEGG R00529; MetaNetX MNXR104240

8. adenylyl-sulfate kinase (r_0154), EC 2.7.1.25
   5'-adenylyl sulfate + ATP → 3'-phospho-5'-adenylyl sulfate + ADP + H+  (cytoplasm)
   Genes: MET14
   Evidence: PMID 1654509
   KEGG R00509; MetaNetX MNXR95159

9. phosphoadenylyl-sulfate reductase (thioredoxin) (r_0883), EC 1.8.4.8
   3'-phospho-5'-adenylyl sulfate + TRX1 → adenosine 3',5'-bismonophosphate + H+ + sulphite + TRX1 disulphide  (cytoplasm)
   Genes: (TRX2 and MET16) or (TRX1 and MET16)
   Evidence: PMID 2203779
   MetaNetX MNXR137297
   Note: model.S(601,680) curated (PR #222)

10. 3',5'-bisphosphate nucleotidase (r_0032), EC 3.1.3.7
   adenosine 3',5'-bismonophosphate + H2O → AMP + phosphate  (cytoplasm)
   Genes: MET22
   Evidence: PMID 7809627
   KEGG R00188; MetaNetX MNXR96321

11. 3-mercaptopyruvate sulfurtransferase (r_4703), EC 2.8.1.2
   TRX1 + 3-mercaptopyruvate ⇌ hydrogen sulfide + pyruvate + TRX1 disulphide  (cytoplasm)
   Genes: TUM1
   KEGG R03105
   Note: Sulfur volatiles curation (PR #296)

12. sulfate adenylyltransferase (ADP) (r_1026), EC 2.7.7.5, 2.7.7.53
   ADP + H+ + sulphate → 5'-adenylyl sulfate + phosphate  (cytoplasm)
   Genes: APA1
   Evidence: PMID 2556364
   KEGG R00530; MetaNetX MNXR104444

13. trithionate thiosulfohydrolase (r_4707), EC 3.12.1.1
   H2O + trithionate ⇌ sulphate + thiosulfate  (cytoplasm)
   KEGG R01930
   Note: Sulfur volatiles curation (PR #296)

14. FMNH2-dependent alkanesulfonate monooxygenase (r_4432), EC 1.14.14.5
   FMNH2 + oxygen + 2-hydroxyethane-1-sulfonate → FMN + glycolaldehyde + 2 H+ + H2O + sulphite  (cytoplasm)
   MetaNetX MNXR99485
   Note: added after the Biolog update (PR #149); rhea:29715;2-hydroxyethane-1-sulfonate_S Source | model.S(601,3793) curated (PR #222)

15. L-cysteine hydrogen-sulfide-lyase (deaminating; pyruvate-forming) (r_4701), EC 4.4.1.28
   H2O + L-cysteine ⇌ ammonium + pyruvate + hydrogen sulfide  (mitochondrion)
   Genes: IRC7
   KEGG R00782
   Note: Sulfur volatiles curation (PR #296)

16. L-cysteine:2-oxoglutarate aminotransferase (r_4702), EC 2.6.1.1
   2-oxoglutarate + L-cysteine ⇌ L-glutamate + 3-mercaptopyruvate  (cytoplasm)
   KEGG R00896
   Note: Sulfur volatiles curation (PR #296)